Cardiolipin Biosynthesis CL(i-16:0/a-17:0/a-21:0/25:0) (PW436220)

Organism: Mus musculus
Category: Metabolic
Propagated by homology from PW375072

Summary
Cardiolipin (CL) is an important component of the inner mitochondrial membrane where it constitutes about 20% of the total lipid composition. It is essential for the optimal function of numerous enzymes that are involved in mitochondrial energy metabolism (Wikipedia). Cardiolipin biosynthesis occurs mainly in the mitochondria, but there also exists an alternative synthesis route for CDP-diacylglycerol that takes place in the endoplasmic reticulum. This second route may supplement this pathway. All membrane-localized enzymes are coloured dark green in the image. First, dihydroxyacetone phosphate (or glycerone phosphate) from glycolysis is used by the cytosolic enzyme glycerol-3-phosphate dehydrogenase [NAD(+)] to synthesize sn-glycerol 3-phosphate. Second, the mitochondrial outer membrane enzyme glycerol-3-phosphate acyltransferase esterifies an acyl-group to the sn-1 position of sn-glycerol 3-phosphate to form 1-acyl-sn-glycerol 3-phosphate (lysophosphatidic acid or LPA). Third, the enzyme 1-acyl-sn-glycerol-3-phosphate acyltransferase converts LPA into phosphatidic acid (PA or 1,2-diacyl-sn-glycerol 3-phosphate) by esterifying an acyl-group to the sn-2 position of the glycerol backbone. PA is then transferred to the inner mitochondrial membrane to continue cardiolipin synthesis. Fourth, magnesium-dependent phosphatidate cytidylyltransferase catalyzes the conversion of PA into CDP-diacylglycerol. Fifth, CDP-diacylglycerol--glycerol-3-phosphate 3-phosphatidyltransferase synthesizes phosphatidylglycerophosphate (PGP). Sixth, phosphatidylglycerophosphatase and protein-tyrosine phosphatase dephosphorylates PGP to form phosphatidylglycerol (PG). Last, cardiolipin synthase catalyzes the synthesis of cardiolipin by transferring a phosphatidyl group from a second CDP-diacylglycerol to PG. It requires a divalent metal cation cofactor.

Reactions among these elements
1. Dihydroxyacetone phosphate + NADH => Glycerol 3-phosphate + NAD; catalyst: Glycerol-3-phosphate dehydrogenase [NAD(+)], cytoplasmic (Gpd1)

Proteins
Glycerol-3-phosphate dehydrogenase [NAD(+)], cytoplasmic (Gpd1, P13707); Glycerol-3-phosphate dehydrogenase [NAD(+)], cytoplasmic (Gpd1, Q5DTS5); 1-Acyl-sn-glycerol-3-phosphate acyltransferase epsilon (Agpat5, Q9D1E8); 1-acyl-sn-glycerol-3-phosphate acyltransferase epsilon (Agpat5, Q8CGN6); Phosphatidate cytidylyltransferase 2 (Cds2, Q99L43); Phosphatidate cytidylyltransferase 2 (Cds2, Q6NSU1); CDP-diacylglycerol--glycerol-3-phosphate 3-phosphatidyltransferase, mitochondrial (Pgs1, Q8BHF7); CDP-diacylglycerol--glycerol-3-phosphate 3-phosphatidyltransferase, mitochondrial (Pgs1, Q8R4R7); Phosphatidylglycerophosphatase and protein-tyrosine phosphatase 1 (Ptpmt1, Q66GT5); Phosphatidylglycerophosphatase and protein-tyrosine phosphatase 1 (Ptpmt1, Q9D622); Glycerol-3-phosphate acyltransferase; Cardiolipin synthase

Genes in the diagram
Gpam, Crls1

Metabolites
Anteisoheptadecanoyl-CoA; CDP-DG(i-16:0/a-17:0); Coenzyme A; Cytidine monophosphate; Cytidine triphosphate; Dihydroxyacetone phosphate; Glycerol 3-phosphate; Hydrogen Ion; Isohexadecanoyl-CoA; NAD; NADH; PG(16:0/16:0); Phosphate; Pyrophosphate; Water